A KEGG organism pathway
Organism: Pseudomonas tussilaginis (Prokaryotes > Bacteria > other Gammaproteobacteria > Pseudomonas)
Projected from a reference pathway through KEGG orthologs, so not all of it need apply to this organism.
Only part of this genome's gene assignments is listed here.

[Reaction sequence 1 (genes listed for only part of it)]
Step 1: Oxaloacetate + Acetyl-CoA => Citrate. Citrate + CoA <=> Acetyl-CoA + H2O + Oxaloacetate (R00351, EC 2.3.3.1, 2.3.3.5). Catalysed by citrate synthase: gltA (QC631_017080); 2-methylcitrate synthase: prpC (QC631_008020).
Step 2: Citrate => Isocitrate. Citrate <=> cis-Aconitate + H2O (R01325, EC 4.2.1.3). Catalysed by aconitate hydratase 2 / 2-methylisocitrate dehydratase: acnB (QC631_008040). Then: Isocitrate <=> cis-Aconitate + H2O (R01900, EC 4.2.1.3). Catalysed by aconitate hydratase 2 / 2-methylisocitrate dehydratase: acnB. Alternatively: Citrate <=> Isocitrate (R01324, EC 4.2.1.3). Catalysed by aconitate hydratase 2 / 2-methylisocitrate dehydratase: acnB.
Step 3: Isocitrate => 2-Oxoglutarate. Reaction R01899 then R00268 or R00267 or R00709.

[Reaction sequence 2 (genes listed for only part of it)]
Step 1: L-Glutamate => N-Acetyl-L-glutamate. Acetyl-CoA + L-Glutamate <=> CoA + N-Acetyl-L-glutamate (R00259, EC 2.3.1.1). Catalysed by amino-acid N-acetyltransferase: argA (QC631_024390).
Step 2: N-Acetyl-L-glutamate => N-Acetyl-L-glutamate 5-phosphate. ATP + N-Acetyl-L-glutamate <=> ADP + N-Acetyl-L-glutamate 5-phosphate (R02649, EC 2.7.2.8). Catalysed by acetylglutamate kinase: argB (QC631_024960).
Step 3: N-Acetyl-L-glutamate 5-phosphate => N-Acetyl-L-glutamate 5-semialdehyde. N-Acetyl-L-glutamate 5-semialdehyde + Orthophosphate + NADP+ <=> N-Acetyl-L-glutamate 5-phosphate + NADPH + H+ (R03443, EC 1.2.1.38). Catalysed by N-acetyl-gamma-glutamyl-phosphate reductase: argC (QC631_001740), argC (QC631_014905).
Step 4: N-Acetyl-L-glutamate 5-semialdehyde => N-Acetylornithine. Reaction R02283.
Step 5: N-Acetylornithine => L-Ornithine. N-Acetylornithine + H2O <=> Acetate + L-Ornithine (R00669, EC 3.5.1.16). Catalysed by acetylornithine deacetylase: argE (QC631_024395).

[Reaction sequence 3 (genes listed for only part of it)]
Step 1: L-Aspartate => 4-Phospho-L-aspartate. ATP + L-Aspartate <=> ADP + 4-Phospho-L-aspartate (R00480, EC 2.7.2.4). Catalysed by aspartate kinase: QC631_018205.
Step 2: 4-Phospho-L-aspartate => L-Aspartate 4-semialdehyde. L-Aspartate 4-semialdehyde + Orthophosphate + NADP+ <=> 4-Phospho-L-aspartate + NADPH + H+ (R02291, EC 1.2.1.11). Catalysed by aspartate-semialdehyde dehydrogenase: asd (QC631_006990).
Step 3: L-Aspartate 4-semialdehyde => L-2,4-Diaminobutanoate. L-Glutamate + L-Aspartate 4-semialdehyde <=> 2-Oxoglutarate + L-2,4-Diaminobutanoate (R06977, EC 2.6.1.76). Catalysed by diaminobutyrate-2-oxoglutarate transaminase: QC631_017165.
Step 4: L-2,4-Diaminobutanoate => N(gamma)-Acetyldiaminobutyrate. Reaction R06978.
Step 5: N(gamma)-Acetyldiaminobutyrate => Ectoine. Reaction R06979.

[Further reactions]
- Pyruvate => (S)-2-Acetolactate. (S)-2-Acetolactate + CO2 <=> 2 Pyruvate (R00226, EC 2.2.1.6). Catalysed by acetolactate synthase I/III small subunit: ilvN (QC631_003070).
- 2-Oxobutanoate => (S)-2-Aceto-2-hydroxybutanoate. Pyruvate + 2-Oxobutanoate <=> (S)-2-Aceto-2-hydroxybutanoate + CO2 (R08648, EC 2.2.1.6). Catalysed by acetolactate synthase I/III small subunit: ilvN.
- (R)-2-Methylmalate => 2-Methylmaleate. (R)-2-Methylmalate <=> 2-Methylmaleate + H2O (R03896, EC 4.2.1.35). Catalysed by 3-isopropylmalate/(R)-2-methylmalate dehydratase small subunit: leuD (QC631_006975).
- 2-Methylmaleate => D-erythro-3-Methylmalate. 2-Methylmaleate + H2O <=> D-erythro-3-Methylmalate (R03898, EC 4.2.1.35). Catalysed by 3-isopropylmalate/(R)-2-methylmalate dehydratase small subunit: leuD.
- D-erythro-3-Methylmalate => 2-Oxobutanoate. 2-Oxobutanoate + CO2 + NADH + H+ <=> D-erythro-3-Methylmalate + NAD+ (R00994, EC 1.1.1.85). Catalysed by 3-isopropylmalate dehydrogenase: leuB (QC631_006985).
- alpha-Isopropylmalate => 2-Isopropylmaleate. alpha-Isopropylmalate <=> 2-Isopropylmaleate + H2O (R03968, EC 4.2.1.33). Catalysed by 3-isopropylmalate/(R)-2-methylmalate dehydratase small subunit: leuD.
- 2-Isopropylmaleate => (2R,3S)-3-Isopropylmalate. (2R,3S)-3-Isopropylmalate <=> 2-Isopropylmaleate + H2O (R04001, EC 4.2.1.33). Catalysed by 3-isopropylmalate/(R)-2-methylmalate dehydratase small subunit: leuD.
- (2R,3S)-3-Isopropylmalate => (2S)-2-Isopropyl-3-oxosuccinate. (2R,3S)-3-Isopropylmalate + NAD+ <=> (2S)-2-Isopropyl-3-oxosuccinate + NADH + H+ (R04426, EC 1.1.1.85). Catalysed by 3-isopropylmalate dehydrogenase: leuB.
- 2-Oxoglutarate => Succinyl-CoA. 2-Oxoglutarate + CoA + NAD+ <=> Succinyl-CoA + CO2 + NADH + H+ (R08549, EC 1.2.1.105). Catalysed by dihydrolipoyl dehydrogenase: lpdA (QC631_017045), lpdA (QC631_018010), lpdA (QC631_025365); 2-oxoglutarate dehydrogenase E2 component (dihydrolipoamide succinyltransferase): odhB (QC631_017050).
- 2-Oxoadipate => Glutaryl-CoA. 2-Oxoadipate + CoA + NAD+ <=> Glutaryl-CoA + CO2 + NADH + H+ (R01933, EC 1.2.1.-). Catalysed by dihydrolipoyl dehydrogenase: lpdA; 2-oxoglutarate dehydrogenase E2 component (dihydrolipoamide succinyltransferase): odhB.
- Pyruvate => Acetyl-CoA. Pyruvate + CoA + NAD+ <=> Acetyl-CoA + CO2 + NADH + H+ (R00209, EC 1.2.1.104). Catalysed by pyruvate dehydrogenase E1 component: aceE (QC631_001260); dihydrolipoyl dehydrogenase: lpdA; pyruvate dehydrogenase E2 component (dihydrolipoyllysine-residue acetyltransferase): aceF (QC631_001255).
- 3-Methyl-2-oxobutanoic acid => 2-Methylpropanoyl-CoA. 3-Methyl-2-oxobutanoic acid + CoA + NAD+ <=> 2-Methylpropanoyl-CoA + CO2 + NADH + H+ (R01210, EC 1.2.1.25). Catalysed by 2-oxoisovalerate dehydrogenase E1 component subunit alpha: QC631_017995; dihydrolipoyl dehydrogenase: lpdA.
- (S)-3-Methyl-2-oxopentanoic acid => (S)-2-Methylbutanoyl-CoA. (S)-3-Methyl-2-oxopentanoic acid + CoA + NAD+ <=> (S)-2-Methylbutanoyl-CoA + CO2 + NADH + H+ (R03171, EC 1.2.1.25). Catalysed by 2-oxoisovalerate dehydrogenase E1 component subunit alpha: QC631_017995; dihydrolipoyl dehydrogenase: lpdA.
- alpha-Isopropylmalate => (2R,3S)-3-Isopropylmalate. (2R,3S)-3-Isopropylmalate <=> alpha-Isopropylmalate (R10170, EC 4.2.1.33). Catalysed by 3-isopropylmalate/(R)-2-methylmalate dehydratase small subunit: leuD.
- (2R,3S)-3-Isopropylmalate => 4-Methyl-2-oxopentanoate. (2R,3S)-3-Isopropylmalate + NAD+ <=> 4-Methyl-2-oxopentanoate + CO2 + NADH + H+ (R10052, EC 1.1.1.85). Catalysed by 3-isopropylmalate dehydrogenase: leuB.
- 4-Methyl-2-oxopentanoate => 3-Methylbutanoyl-CoA. 4-Methyl-2-oxopentanoate + CoA + NAD+ <=> 3-Methylbutanoyl-CoA + CO2 + NADH + H+ (R01651, EC 1.2.1.25). Catalysed by 2-oxoisovalerate dehydrogenase E1 component subunit alpha: QC631_017995; dihydrolipoyl dehydrogenase: lpdA.

The pathway described above: 2-Oxocarboxylic acid metabolism - Pseudomonas tussilaginis
KEGG pathway ptus01210
Class: Pathway map

[Modules complete in this genome]
- Citrate cycle, first carbon oxidation, oxaloacetate => 2-oxoglutarate (M00010)
- Citrate cycle, second carbon oxidation, 2-oxoglutarate => oxaloacetate (M00011)
- Pyruvate oxidation, pyruvate => acetyl-CoA (M00307)
